C_difficile_630 (cumbof/muODE): 2-deoxy-D-ribose degradation I
Organism: an organism or community that the file does not name
4 reactions and 3 genes.

reaction | equation | compartment | EC | gene rule | PMID
butanal:NAD+ oxidoreductase (CoA-acylating) | NAD + CoA + Butanal <=> H+ + NADH + Butyryl-CoA | cytosol | 1.2.1.57 | NC_009089_1_3079 or NC_009089_1_347 | -
Deoxyribokinase | ATP + Thyminose => H+ + ADP + deoxyribose-5-phosphate | cytosol | 2.7.1.15 | - | -
2-deoxy-D-ribose-5-phosphate acetaldehyde-lyase (D-glyceraldehyde-3-phosphate-forming) | deoxyribose-5-phosphate <=> Acetaldehyde + Glyceraldehyde3-phosphate | cytosol | 4.1.2.4 | NC_009089_1_1547 | -
acetaldehyde:NAD+ oxidoreductase (CoA-acetylating) | NAD + CoA + Acetaldehyde <=> H+ + NADH + Acetyl-CoA | cytosol | 1.2.1.10 | NC_009089_1_3079 or NC_009089_1_347 | -